A KEGG organism pathway
Organism: Pseudomonas putida HB3267 (Prokaryotes > Bacteria > other Gammaproteobacteria > Pseudomonas)
Projected from a reference pathway through KEGG orthologs, so not all of it need apply to this organism.

## Reaction sequence 1
(1) Betaine => N,N-Dimethylglycine. Betaine + NADH + H+ + Oxygen <=> N,N-Dimethylglycine + NAD+ + Formaldehyde + H2O (R13016, EC 1.14.13.251). Catalysed by glycine betaine monooxygenase A: B479_02025; glycine betaine monooxygenase B: B479_02030.
(2) N,N-Dimethylglycine => Sarcosine. N,N-Dimethylglycine + 2 Oxidized ferredoxin + H2O <=> Sarcosine + Formaldehyde + 2 Reduced ferredoxin + 2 H+ (R13028, EC 1.5.7.3). Catalysed by N,N-dimethylglycine/sarcosine dehydrogenase: B479_02000; N,N-dimethylglycine/sarcosine dehydrogenase ferredoxin subunit: B479_02005; N,N-dimethylglycine/sarcosine catabolism electron transfer flavoprotein subunit alpha: B479_02010; N,N-dimethylglycine/sarcosine catabolism electron transfer flavoprotein subunit beta: B479_02015.
(3) Sarcosine => Glycine. Sarcosine + H2O + Oxygen <=> Glycine + Formaldehyde + Hydrogen peroxide (R00610, EC 1.5.3.1). Catalysed by sarcosine oxidase, subunit alpha: B479_02075, B479_16250; sarcosine oxidase, subunit beta: B479_02065, B479_16240; sarcosine oxidase, subunit delta: B479_02070, B479_16245; sarcosine oxidase, subunit gamma: B479_02080, B479_16255. Alternatively: Sarcosine + Tetrahydrofolate + Oxygen <=> Glycine + 5,10-Methylenetetrahydrofolate + Hydrogen peroxide (R12967, EC 1.5.3.24). Catalysed by sarcosine oxidase, subunit alpha: B479_02075, B479_16250; sarcosine oxidase, subunit beta: B479_02065, B479_16240; sarcosine oxidase, subunit delta: B479_02070, B479_16245; sarcosine oxidase, subunit gamma: B479_02080, B479_16255. Alternatively: Sarcosine + 2 Oxidized ferredoxin + H2O <=> Glycine + Formaldehyde + 2 Reduced ferredoxin + 2 H+ (R13029, EC 1.5.7.3). Catalysed by N,N-dimethylglycine/sarcosine dehydrogenase: B479_02000; N,N-dimethylglycine/sarcosine dehydrogenase ferredoxin subunit: B479_02005; N,N-dimethylglycine/sarcosine catabolism electron transfer flavoprotein subunit alpha: B479_02010; N,N-dimethylglycine/sarcosine catabolism electron transfer flavoprotein subunit beta: B479_02015.
(4) Glycine <=> L-Serine. 5,10-Methylenetetrahydrofolate + Glycine + H2O <=> Tetrahydrofolate + L-Serine (R00945, EC 2.1.2.1). Catalysed by glycine hydroxymethyltransferase: B479_02060, glyA (B479_03790).
(5) L-Serine => Pyruvate. L-Serine <=> Pyruvate + Ammonia (R00220, EC 4.3.1.17, 4.3.1.19). Catalysed by L-serine dehydratase: B479_01920, B479_05230, B479_13570; threonine dehydratase: B479_04030, B479_14485, B479_25230; L-serine/L-threonine ammonia-lyase: B479_14840.

## Reaction sequence 2
(1) L-Aspartate => 4-Phospho-L-aspartate. ATP + L-Aspartate <=> ADP + 4-Phospho-L-aspartate (R00480, EC 2.7.2.4). Catalysed by aspartate kinase: B479_18970.
(2) 4-Phospho-L-aspartate => L-Aspartate 4-semialdehyde. L-Aspartate 4-semialdehyde + Orthophosphate + NADP+ <=> 4-Phospho-L-aspartate + NADPH + H+ (R02291, EC 1.2.1.11). Catalysed by aspartate-semialdehyde dehydrogenase: B479_07630.
(3) L-Aspartate 4-semialdehyde <=> L-Homoserine. L-Homoserine + NAD+ <=> L-Aspartate 4-semialdehyde + NADH + H+ (R01773, EC 1.1.1.3). Catalysed by homoserine dehydrogenase: B479_03770, B479_05670. Alternatively: L-Homoserine + NADP+ <=> L-Aspartate 4-semialdehyde + NADPH + H+ (R01775, EC 1.1.1.3). Catalysed by homoserine dehydrogenase: B479_03770, B479_05670.
(4) L-Homoserine => O-Phospho-L-homoserine. ATP + L-Homoserine <=> ADP + O-Phospho-L-homoserine (R01771, EC 2.7.1.39). Catalysed by homoserine kinase type II: B479_00935.
(5) O-Phospho-L-homoserine => L-Threonine. O-Phospho-L-homoserine + H2O <=> L-Threonine + Orthophosphate (R01466, EC 4.2.3.1). Catalysed by threonine synthase: B479_03760, B479_05675.

## Reaction sequence 3
(1) Ectoine => N(alpha)-Acetyl-L-2,4-diaminobutyrate. Ectoine + H2O <=> N(alpha)-Acetyl-L-2,4-diaminobutyrate (R09800, EC 3.5.4.44). Catalysed by ectoine hydrolase: B479_04040.
(2) N(alpha)-Acetyl-L-2,4-diaminobutyrate => L-2,4-Diaminobutanoate. N(alpha)-Acetyl-L-2,4-diaminobutyrate + H2O <=> L-2,4-Diaminobutanoate + Acetate (R09801, EC 3.5.1.125). Catalysed by N2-acetyl-L-2,4-diaminobutanoate deacetylase: B479_04045.
(3) L-2,4-Diaminobutanoate => L-Aspartate 4-semialdehyde. L-Glutamate + L-Aspartate 4-semialdehyde <=> 2-Oxoglutarate + L-2,4-Diaminobutanoate (R06977, EC 2.6.1.76). Catalysed by diaminobutyrate-2-oxoglutarate transaminase: B479_13875, B479_17995; L-2,4-diaminobutyrate transaminase: B479_04055.
(4) L-Aspartate 4-semialdehyde => L-Aspartate. L-Aspartate 4-semialdehyde + NAD+ + H2O <=> L-Aspartate + NADH + H+ (R09805, EC 1.2.1.-). Catalysed by aspartate-semialdehyde dehydrogenase: B479_04050.

## Reaction sequence 4
(1) 3-Phospho-D-glycerate <=> 3-Phosphonooxypyruvate. 3-Phospho-D-glycerate + NAD+ <=> 3-Phosphonooxypyruvate + NADH + H+ (R01513, EC 1.1.1.95). Catalysed by D-3-phosphoglycerate dehydrogenase / 2-oxoglutarate reductase: B479_25260.
(2) 3-Phosphonooxypyruvate <=> O-Phospho-L-serine. O-Phospho-L-serine + 2-Oxoglutarate <=> 3-Phosphonooxypyruvate + L-Glutamate (R04173, EC 2.6.1.52). Catalysed by phosphoserine aminotransferase: B479_06835.
(3) O-Phospho-L-serine => L-Serine. O-Phospho-L-serine + H2O <=> L-Serine + Orthophosphate (R00582, EC 3.1.3.3). Catalysed by phosphoserine phosphatase: B479_24010.

## Reaction sequence 5
(1) Choline => Betaine aldehyde. Choline + Acceptor <=> Betaine aldehyde + Reduced acceptor (R01025, EC 1.1.99.1). Catalysed by choline dehydrogenase: B479_24795.
(2) Betaine aldehyde => Betaine. Betaine aldehyde + NAD+ + H2O <=> Betaine + NADH + 2 H+ (R02565, EC 1.2.1.8). Catalysed by betaine-aldehyde dehydrogenase: B479_03980, B479_24790. Alternatively: Betaine aldehyde + NADP+ + H2O <=> Betaine + NADPH + 2 H+ (R02566, EC 1.2.1.8). Catalysed by betaine-aldehyde dehydrogenase: B479_03980, B479_24790.

## Reaction sequence 6
(1) Glycine + Lipoylprotein <=> [Protein]-S8-aminomethyldihydrolipoyllysine + CO2 (R03425, EC 1.4.4.2). Catalysed by glycine cleavage system P protein (glycine dehydrogenase): B479_05235, B479_25495.
(2) [Protein]-S8-aminomethyldihydrolipoyllysine + Tetrahydrofolate <=> Dihydrolipoylprotein + 5,10-Methylenetetrahydrofolate + Ammonia (R04125, EC 2.1.2.10). Catalysed by glycine cleavage system T protein (aminomethyltransferase): B479_05225, gcvT (B479_25505).
(3) Dihydrolipoylprotein => Lipoylprotein. Dihydrolipoylprotein + NAD+ <=> Lipoylprotein + NADH + H+ (R03815, EC 1.8.1.4). Catalysed by dihydrolipoyl dehydrogenase: B479_17855, B479_18925, B479_26565.
(4) From the substrate of step 2: Glycine + Tetrahydrofolate => Ammonia + 5,10-Methylenetetrahydrofolate. Glycine + Tetrahydrofolate + NAD+ <=> 5,10-Methylenetetrahydrofolate + Ammonia + CO2 + NADH + H+ (R01221, EC 1.4.1.27). Catalysed by glycine cleavage system P protein (glycine dehydrogenase): B479_05235, B479_25495; dihydrolipoyl dehydrogenase: B479_17855, B479_18925, B479_26565; glycine cleavage system T protein (aminomethyltransferase): B479_05225, gcvT; glycine cleavage system H protein: B479_05240, B479_25500.

## Further reactions
- L-Cystathionine <=> L-Cysteine. L-Cystathionine + H2O <=> L-Cysteine + Ammonia + 2-Oxobutanoate (R01001, EC 4.4.1.1). Catalysed by cystathionine gamma-lyase: B479_19660.
- 5-Hydroxyectoine <=> (2S,3S)-2-Acetamido-3-hydroxy-4-aminobutyrate. 5-Hydroxyectoine + H2O <=> (2S,3S)-2-Acetamido-3-hydroxy-4-aminobutyrate (R13638, EC 3.5.4.44). Catalysed by ectoine hydrolase: B479_04040.
- (2S,3S)-2-Acetamido-3-hydroxy-4-aminobutyrate => 4-Amino-L-allothreonine. (2S,3S)-2-Acetamido-3-hydroxy-4-aminobutyrate + H2O <=> 4-Amino-L-allothreonine + Acetate (R13639, EC 3.5.1.125). Catalysed by N2-acetyl-L-2,4-diaminobutanoate deacetylase: B479_04045.
- L-Threonine <=> Glycine. L-Threonine <=> Glycine + Acetaldehyde (R00751, EC 4.1.2.48). Catalysed by threonine aldolase: B479_02055.
- Aminoacetone => Methylglyoxal. Aminoacetone + H2O + Oxygen <=> Methylglyoxal + Ammonia + Hydrogen peroxide (R02529, EC 1.4.3.4). Catalysed by monoamine oxidase: B479_24380.
- Creatine => Sarcosine. Creatine + H2O <=> Sarcosine + Urea (R01566, EC 3.5.3.3). Catalysed by creatinase: B479_11675.
- Glycine <=> L-Allothreonine. L-Allothreonine <=> Glycine + Acetaldehyde (R06171, EC 4.1.2.48). Catalysed by threonine aldolase: B479_02055.
- L-Allothreonine => L-2-Amino-3-oxobutanoic acid. L-Allothreonine + NADP+ <=> L-2-Amino-3-oxobutanoic acid + NADPH + H+ (R10851, EC 1.1.1.381). Catalysed by 3-hydroxy acid dehydrogenase / malonic semialdehyde reductase: B479_02925, B479_23760.
- L-Threonine => 2-Oxobutanoate. L-Threonine <=> 2-Oxobutanoate + Ammonia (R00996, EC 4.3.1.19). Catalysed by threonine dehydratase: B479_04030, B479_14485, B479_25230; L-serine/L-threonine ammonia-lyase: B479_14840.
- L-Serine <=> D-Serine (R00589, EC 5.1.1.10). Catalysed by amino-acid racemase: B479_15830.
- D-Serine <=> Pyruvate. D-Serine <=> Pyruvate + Ammonia (R00221, EC 4.3.1.18). Catalysed by D-serine dehydratase: B479_15795.
- L-Serine => Phosphatidylserine. CDP-diacylglycerol + L-Serine <=> CMP + Phosphatidylserine (R01800, EC 2.7.8.8). Catalysed by CDP-diacylglycerol---serine O-phosphatidyltransferase: pssA (B479_15730); CDP-diacylglycerol---serine O-phosphatidyltransferase: B479_22720.
- L-Serine => L-Tryptophan. L-Serine + Indoleglycerol phosphate <=> L-Tryptophan + D-Glyceraldehyde 3-phosphate + H2O (R02722, EC 4.2.1.20). Catalysed by tryptophan synthase alpha chain: trpA (B479_00740); tryptophan synthase beta chain: B479_00745.
- D-Glycerate <=> Hydroxypyruvate. D-Glycerate + NAD+ <=> Hydroxypyruvate + NADH + H+ (R01388, EC 1.1.1.29, 1.1.1.81). Catalysed by glycerate dehydrogenase: B479_04305; glyoxylate/hydroxypyruvate/2-ketogluconate reductase: B479_22275.
- D-Glycerate <=> Hydroxypyruvate. D-Glycerate + NADP+ <=> Hydroxypyruvate + NADPH + H+ (R01392, EC 1.1.1.79, 1.1.1.81). Catalysed by glyoxylate/hydroxypyruvate/2-ketogluconate reductase: B479_22275.
- D-Glycerate => 2-Phospho-D-glycerate. D-Glycerate + ATP <=> 2-Phospho-D-glycerate + ADP (R08572, EC 2.7.1.165). Catalysed by glycerate 2-kinase: B479_13395; glycerate 2-kinase: B479_18365.
- 2-Phospho-D-glycerate <=> 3-Phospho-D-glycerate (R01518, EC 5.4.2.12). Catalysed by 2,3-bisphosphoglycerate-independent phosphoglycerate mutase: B479_24755.

## Compounds on the reference map, across all species
CO2; Ammonia; Pyruvate; Glycine; Glyoxylate; L-Aspartate; L-Serine; L-Tryptophan; L-Cysteine; Tetrahydrofolate; 2-Oxobutanoate; Choline; 5,10-Methylenetetrahydrofolate; Hydroxypyruvate; L-Threonine; 3-Phospho-D-glycerate; Sarcosine; D-Glycerate; L-Homoserine; Creatine; 5-Aminolevulinate; L-Aspartate 4-semialdehyde; Methylglyoxal; Betaine aldehyde; Guanidinoacetate; 2-Phospho-D-glycerate; Betaine; D-Serine; 1,3-Diaminopropane; O-Phospho-L-serine; N,N-Dimethylglycine; O-Phospho-L-homoserine; [Protein]-S8-aminomethyldihydrolipoyllysine; Aminoacetone; Lipoylprotein; L-Cystathionine; Phosphatidylserine; Dihydrolipoylprotein; 4-Phospho-L-aspartate; (R)-1-Aminopropan-2-ol; 3-Phosphonooxypyruvate; L-2,4-Diaminobutanoate; L-2-Amino-3-oxobutanoic acid; L-Allothreonine; Ectoine; N(gamma)-Acetyldiaminobutyrate; 5-Hydroxyectoine; N(alpha)-Acetyl-L-2,4-diaminobutyrate; (2S,3S)-2-Acetamido-3-hydroxy-4-aminobutyrate; 4-Amino-L-allothreonine

The pathway described above: Glycine, serine and threonine metabolism - Pseudomonas putida HB3267
KEGG pathway ppuh00260
Class: Metabolism > Amino acid metabolism

Serine is derived from 3-phospho-D-glycerate, an intermediate of glycolysis, and glycine is derived from serine. Threonine is an essential amino acid, which animals cannot synthesize. In bacteria and plants, threonine is derived from aspartate.

## Modules complete in this genome
- Serine biosynthesis, glycerate-3P => serine (M00020)
- Threonine biosynthesis, aspartate => homoserine => threonine (M00018)
- Betaine biosynthesis, choline => betaine (M00555)
- Glycine cleavage system (M00621)
- Betaine degradation, bacteria, betaine => pyruvate (M00975)
- Ectoine degradation, ectoine => aspartate (M00919)

## Related pathways
- Glycolysis / Gluconeogenesis; Citrate cycle (TCA cycle); Purine metabolism; Alanine, aspartate and glutamate metabolism; Cysteine and methionine metabolism; Valine, leucine and isoleucine biosynthesis; Lysine biosynthesis; Arginine and proline metabolism; Cyanoamino acid metabolism; D-Amino acid metabolism; Glycerophospholipid metabolism; Pyruvate metabolism; Glyoxylate and dicarboxylate metabolism; Propanoate metabolism; Methane metabolism; Porphyrin metabolism; Sulfur metabolism
